# Cardiolipin Biosynthesis CL(i-13:0/14:0/18:2(9Z,11Z)/24:0) (SMP0310519, PW316176)

Organism: Mus musculus
Category: Metabolite Pathway / Metabolic
Propagated by homology from PW233124

## Description
Cardiolipin (CL) is an important component of the inner mitochondrial membrane where it constitutes about 20% of the total lipid composition. It is essential for the optimal function of numerous enzymes that are involved in mitochondrial energy metabolism (Wikipedia). Cardiolipin biosynthesis occurs mainly in the mitochondria, but there also exists an alternative synthesis route for CDP-diacylglycerol that takes place in the endoplasmic reticulum. This second route may supplement this pathway. All membrane-localized enzymes are coloured dark green in the image. First, dihydroxyacetone phosphate (or glycerone phosphate) from glycolysis is used by the cytosolic enzyme glycerol-3-phosphate dehydrogenase [NAD(+)] to synthesize sn-glycerol 3-phosphate. Second, the mitochondrial outer membrane enzyme glycerol-3-phosphate acyltransferase esterifies an acyl-group to the sn-1 position of sn-glycerol 3-phosphate to form 1-acyl-sn-glycerol 3-phosphate (lysophosphatidic acid or LPA). Third, the enzyme 1-acyl-sn-glycerol-3-phosphate acyltransferase converts LPA into phosphatidic acid (PA or 1,2-diacyl-sn-glycerol 3-phosphate) by esterifying an acyl-group to the sn-2 position of the glycerol backbone. PA is then transferred to the inner mitochondrial membrane to continue cardiolipin synthesis. Fourth, magnesium-dependent phosphatidate cytidylyltransferase catalyzes the conversion of PA into CDP-diacylglycerol. Fifth, CDP-diacylglycerol--glycerol-3-phosphate 3-phosphatidyltransferase synthesizes phosphatidylglycerophosphate (PGP). Sixth, phosphatidylglycerophosphatase and protein-tyrosine phosphatase dephosphorylates PGP to form phosphatidylglycerol (PG). Last, cardiolipin synthase catalyzes the synthesis of cardiolipin by transferring a phosphatidyl group from a second CDP-diacylglycerol to PG. It requires a divalent metal cation cofactor.

## Proteins
Glycerol-3-phosphate dehydrogenase [NAD(+)], cytoplasmic (Gpd1, P13707); Glycerol-3-phosphate dehydrogenase [NAD(+)], cytoplasmic (Gpd1, Q5DTS5); 1-Acyl-sn-glycerol-3-phosphate acyltransferase epsilon (Agpat5, Q9D1E8); 1-acyl-sn-glycerol-3-phosphate acyltransferase epsilon (Agpat5, Q8CGN6); Phosphatidate cytidylyltransferase 2 (Cds2, Q99L43); Phosphatidate cytidylyltransferase 2 (Cds2, Q6NSU1); CDP-diacylglycerol--glycerol-3-phosphate 3-phosphatidyltransferase, mitochondrial (Pgs1, Q8BHF7); CDP-diacylglycerol--glycerol-3-phosphate 3-phosphatidyltransferase, mitochondrial (Pgs1, Q8R4R7); Phosphatidylglycerophosphatase and protein-tyrosine phosphatase 1 (Ptpmt1, Q66GT5); Phosphatidylglycerophosphatase and protein-tyrosine phosphatase 1 (Ptpmt1, Q9D622); Glycerol-3-phosphate acyltransferase; Cardiolipin synthase

## Genes in the diagram
Gpam, Crls1

## Metabolites
Coenzyme A; Cytidine monophosphate; Cytidine triphosphate; Dihydroxyacetone phosphate; Glycerol 3-phosphate; Hydrogen Ion; Isotridecanoyl-CoA; LysoPA(i-13:0/0:0); NAD; NADH; PG(16:0/16:0); Phosphate; Pyrophosphate; Tetradecanoyl-CoA ; Water

## Reactions among these elements
1. Dihydroxyacetone phosphate + NADH => Glycerol 3-phosphate + NAD; catalyst: Glycerol-3-phosphate dehydrogenase [NAD(+)], cytoplasmic (Gpd1)
2. Isotridecanoyl-CoA + Glycerol 3-phosphate => Coenzyme A + LysoPA(i-13:0/0:0); catalyst: Glycerol-3-phosphate acyltransferase

## References
PMID 3027100, PMID 3755721, PMID 3015943, PMID 1721057, PMID 16682971, PMID 16141072